GCA_003479805.1 (dienerlab/2026_strain_course): peptidoglycan maturation (meso-diaminopimelate containing)
Organism: an organism or community that the file does not name
10 reactions and 3 genes.

1. murein D,D-carboxypeptidase (murein5p5p) (periplasm), EC 3.4.16.4
   H2O + two linked disacharide pentapeptide murein units (uncrosslinked, middle of chain) ⇌ D-Alanine + two linked disacharide pentapeptide and tetrapeptide murein units (uncrosslinked, middle of chain)  (cytosol)
   Genes: QUHV01000005_1_97 or QUHV01000008_1_71 or QUHV01000012_1_26

2. murein D,D-carboxypeptidase (murein5px4p) (periplasm), EC 3.4.16.4
   D-Alanine + two disacharide linked murein units, tetrapeptide corsslinked tetrapeptide (A2pm->D-ala) (middle of chain) → H2O + two disacharide linked murein units, pentapeptide crosslinked tetrapeptide (A2pm->D-ala) (middle of chain)  (cytosol)
   Genes: QUHV01000005_1_97 or QUHV01000008_1_71 or QUHV01000012_1_26

3. murein L,D-carboxypeptidase (murein5px4p) (periplasm), EC 3.4.17.13
   H2O + two disacharide linked murein units, pentapeptide crosslinked tetrapeptide (A2pm->D-ala) (middle of chain) ⇌ Ala-Ala + two disacharide linked murein units, tripeptide crosslinked tetrapeptide (A2pm->D-ala) (middle of chain)  (cytosol)

4. murein L,D-carboxypeptidase (murein5p5p) (periplasm), EC 3.4.17.13
   H2O + two linked disacharide pentapeptide murein units (uncrosslinked, middle of chain) ⇌ Ala-Ala + two linked disacharide pentapeptide and tripeptide murein units (uncrosslinked, middle of chain)  (cytosol)

5. murein D,D-carboxypeptidase (murein5p3p) (periplasm), EC 3.4.16.4
   H2O + two linked disacharide pentapeptide and tripeptide murein units (uncrosslinked, middle of chain) ⇌ D-Alanine + two linked disacharide tetrapeptide and tripeptide murein units (uncrosslinked, middle of chain)  (cytosol)
   Genes: QUHV01000005_1_97 or QUHV01000008_1_71 or QUHV01000012_1_26

6. murein D,D-carboxypeptidase (murein5px4px4p) (periplasm), EC 3.4.16.4
   D-Alanine + three disacharide linked murein units (tetrapeptide crosslinked tetrapeptide (A2pm->D-ala) & tetrapeptide corsslinked tetrapeptide (A2pm->D-ala)) (middle of chain) → H2O + three disacharide linked murein units (pentapeptide crosslinked tetrapeptide (A2pm->D-ala) tetrapeptide corsslinked tetrapeptide (A2pm->D-ala)) (middle of chain)  (cytosol)
   Genes: QUHV01000005_1_97 or QUHV01000008_1_71 or QUHV01000012_1_26

7. murein D,D-carboxypeptidase (murein5p4p) (periplasm), EC 3.4.16.4
   H2O + two linked disacharide pentapeptide and tetrapeptide murein units (uncrosslinked, middle of chain) ⇌ D-Alanine + two linked disacharide tetrapeptide murein units (uncrosslinked, middle of chain)  (cytosol)
   Genes: QUHV01000005_1_97 or QUHV01000008_1_71 or QUHV01000012_1_26

8. murein L,D-carboxypeptidase (murein4p4p) (periplasm), EC 3.4.17.13
   H2O + two linked disacharide tetrapeptide murein units (uncrosslinked, middle of chain) ⇌ D-Alanine + two linked disacharide tetrapeptide and tripeptide murein units (uncrosslinked, middle of chain)  (cytosol)

9. murein L,D-carboxypeptidase (murein4p3p) (periplasm), EC 3.4.17.13
   H2O + two linked disacharide tetrapeptide and tripeptide murein units (uncrosslinked, middle of chain) ⇌ D-Alanine + two linked disacharide tripeptide murein units (uncrosslinked, middle of chain)  (cytosol)

10. murein L,D-carboxypeptidase (murein5px3p) (periplasm), EC 3.4.17.13
   H2O + two disacharide linked murein units, pentapeptide corsslinked tripeptide (A2pm->A2pm) (middle of chain) → Ala-Ala + two disacharide linked murein units, tripeptide crosslinked tripeptide (A2pm->A2pm) (middle of chain)  (cytosol)